Threonine and Lysine Metabolism in Rhizobium selenitireducens ATCC BAA 1503
Subsystem of EMBL GEMs Rhizobium selenitireducens ATCC BAA 1503, a genome-scale metabolic model of Rhizobium selenitireducens ATCC BAA 1503. It holds 13 reactions and 18 genes.
The model file names no subsystems; reactions are grouped by the subsystem or pathway that their identifiers have in BiGG, VMH, KEGG or MetaCyc, so a group may be only a fragment of its pathway.

1. Aspartate kinase (ASPK), EC 2.7.2.4
   L-Aspartate + ATP <=> 4-Phospho-L-aspartate + ADP  (cytosol)
   Genes: WP_028738248.1

2. Aspartate-semialdehyde dehydrogenase (ASAD), EC 1.2.1.11
   L-Aspartate 4-semialdehyde + NADP+ + Phosphate <=> 4-Phospho-L-aspartate + H+ + NADPH  (cytosol)
   Genes: WP_028737842.1

3. L-allo-threonine dehydrogenase (ATHRDHr), EC 1.1.1.381
   L-Allo-threonine + NADP+ <=> L-2-Amino-3-oxobutanoate + H+ + NADPH  (cytosol)
   Genes: WP_028735588.1 or WP_028738155.1

4. Homoserine dehydrogenase (NADPH) (HSDy), EC 1.1.1.3
   L-Homoserine + NADP+ <=> L-Aspartate 4-semialdehyde + H+ + NADPH  (cytosol)
   Genes: WP_028735001.1

5. Dihydrodipicolinate synthase (DHDPS)
   L-Aspartate 4-semialdehyde + Pyruvate => 2,3-Dihydrodipicolinate + H+ + 2 H2O  (cytosol)
   Genes: WP_028736185.1 or WP_028736772.1 or WP_037173387.1

6. Dihydrodipicolinate reductase (NADPH) (DHDPRy), EC 1.3.1.26
   2,3-Dihydrodipicolinate + H+ + NADPH => NADP+ + 2,3,4,5-Tetrahydrodipicolinate  (cytosol)
   Genes: WP_028737389.1

7. Tetrahydrodipicolinate succinylase (THDPS), EC 2.3.1.117
   H2O + Succinyl-CoA + 2,3,4,5-Tetrahydrodipicolinate => CoA + N-Succinyl-2-L-amino-6-oxoheptanedioate  (cytosol)
   Genes: WP_028738816.1 or WP_028739102.1

8. Succinyldiaminopimelate transaminase (SDPTA), EC 2.6.1.17
   2-Oxoglutarate + N-Succinyl-LL-2,6-diaminoheptanedioate <=> L-Glutamate + N-Succinyl-2-L-amino-6-oxoheptanedioate  (cytosol)
   Genes: WP_028738402.1 or WP_028738871.1

9. Homoserine kinase (HSK), EC 2.7.1.39
   ATP + L-Homoserine => ADP + H+ + O-Phospho-L-homoserine  (cytosol)
   Genes: WP_028736924.1

10. Threonine synthase (THRS), EC 4.2.3.1
   H2O + O-Phospho-L-homoserine => Phosphate + L-Threonine  (cytosol)
   Genes: WP_028736934.1

11. Succinyl-diaminopimelate desuccinylase (SDPDS), EC 3.5.1.18
   H2O + N-Succinyl-LL-2,6-diaminoheptanedioate => LL-2,6-Diaminoheptanedioate + Succinate  (cytosol)
   Genes: WP_028738814.1

12. Diaminopimelate epimerase (DAPE), EC 5.1.1.7
   LL-2,6-Diaminoheptanedioate <=> Meso-2,6-Diaminoheptanedioate  (cytosol)
   Genes: WP_028737814.1

13. Diaminopimelate decarboxylase (DAPDC), EC 4.1.1.20
   Meso-2,6-Diaminoheptanedioate + H+ => CO2 + L-Lysine  (cytosol)
   Genes: WP_028737062.1

Genes: WP_028737842.1, WP_028738248.1, WP_028735588.1, WP_028738155.1, WP_028737062.1, WP_028737814.1, WP_028737389.1, WP_028736185.1, WP_028736772.1, WP_037173387.1, WP_028735001.1, WP_028736924.1, WP_028738814.1, WP_028738402.1, WP_028738871.1, WP_028738816.1, WP_028739102.1, WP_028736934.1